One carbon pool by folate in Chondromyces crocatus
Subsystem of KBase model GCF_001189295.1, a genome-scale metabolic model of Chondromyces crocatus. It holds 8 reactions and 10 genes.
The model file names no subsystems; reactions are grouped by the subsystem or pathway that their identifiers have in BiGG, VMH, KEGG or MetaCyc, so a group may be only a fragment of its pathway.

reaction | equation | compartment | EC | gene rule | PMID
rxn00910_c0: 5-methyltetrahydrofolate:NADP+ oxidoreductase | NADP + 5-Methyltetrahydrofolate <=> NADPH + H+ + 5-10-Methylenetetrahydrofolate | cytosol | 1.5.1.20 | CMC5_RS00890 and CMC5_RS36265 | -
rxn00907_c0: 5,10-methylenetetrahydrofolate:NADP+ oxidoreductase | NADP + 5-10-Methylenetetrahydrofolate <=> NADPH + 5-10-Methenyltetrahydrofolate | cytosol | 1.5.1.5 | CMC5_RS24260 | -
rxn01211_c0: 5,10-Methenyltetrahydrofolate 5-hydrolase(decyclizing) | H2O + 5-10-Methenyltetrahydrofolate <=> H+ + 10-Formyltetrahydrofolate | cytosol | 3.5.4.9 | CMC5_RS19320 or CMC5_RS24260 | -
rxn00690_c0: Formate:tetrahydrofolate ligase (ADP-forming) | ATP + Formate + Tetrahydrofolate <=> ADP + Phosphate + 10-Formyltetrahydrofolate | cytosol | 6.3.4.3 | CMC5_RS19320 | -
rxn04954_c0: 5-methyltetrahydrofolate:NAD+ oxidoreductase | NAD + 5-Methyltetrahydrofolate <=> NADH + H+ + 5-10-Methylenetetrahydrofolate | cytosol | 1.5.1.20 | CMC5_RS00890 and CMC5_RS36265 | -
rxn01653_c0: 5-Formyltetrahydrofolate cyclo-ligase (ADP-forming) | ATP + 5-Formyltetrahydrofolate => ADP + Phosphate + 5-10-Methenyltetrahydrofolate | cytosol | 6.3.3.2 | CMC5_RS04015 | -
rxn00686_c0: 5,6,7,8-Tetrahydrofolate:NADP+ oxidoreductase | NADP + Tetrahydrofolate <=> NADPH + H+ + Dihydrofolate | cytosol | 1.5.1.3 | CMC5_RS10470 or (CMC5_RS31065 and CMC5_RS35730 and CMC5_RS00130 and CMC5_RS32825) | -
rxn01602_c0: Dihydrofolate:NADP+ oxidoreductase | NADP + Dihydrofolate <=> NADPH + H+ + Folate | cytosol | 1.5.1.3 | CMC5_RS10470 or (CMC5_RS31065 and CMC5_RS32825 and CMC5_RS35730 and CMC5_RS00130) | -